One subsystem of blankName (saracardoso/Metabolic_Models), a genome-scale metabolic model of Homo sapiens: 12 reactions and 9 genes.

1. MAR07128, EC 2.7.7.4
   ATP + H+ + selenate => adenylylselenate + PPi  (cytosol)
   Genes: PAPSS1 or PAPSS2
   KEGG R04929; MetaNetX MNXR104310, MNXR109227

2. MAR07129, EC 2.7.1.25
   adenylylselenate + ATP => 3-phosphoadenylylselenate + ADP + H+  (cytosol)
   Genes: PAPSS1 or PAPSS2
   KEGG R04928; MetaNetX MNXR109226, MNXR95491

3. MAR07130
   3-phosphoadenylylselenate + NADPH => H+ + NADP+ + PAP + selenite  (cytosol)
   KEGG R04940; MetaNetX MNXR109237

4. MAR07131, EC 1.8.1.9
   4 H+ + 3 NADPH + selenite <=> 3 H2O + 3 NADP+ + selenide  (cytosol)
   Genes: TXNRD2 or TXNRD3 or TXNRD1
   KEGG R03596; MetaNetX MNXR108282

5. MAR07133, EC 4.4.1.16
   alanine + H+ + pyridoxal-phosphate + selenide <=> pyridoxine-phosphate + selenocysteine  (cytosol)
   Genes: SCLY
   KEGG R03599; MetaNetX MNXR104312, MNXR108284

6. MAR07140, EC 2.1.1.9
   H+ + SAH + se-methyl-L-selenocysteine <=> SAM + selenocysteine  (cytosol)
   KEGG R04931; MetaNetX MNXR109228

7. MAR07137, EC 4.4.1.1
   H2O + selenomethionine <=> 2-oxobutyrate + H+ + methaneselenol + NH3  (cytosol)
   Genes: CTH
   KEGG R04770; MetaNetX MNXR109104

8. MAR07141, EC 4.4.1.16
   H2O + se-methyl-L-selenocysteine => H+ + methaneselenol + NH3 + pyruvate  (cytosol)
   Genes: SCLY
   KEGG R09366; MetaNetX MNXR112795

9. MAR07647, EC 1.4.3.3
   D-alanine + H2O + O2 => H+ + H2O2 + NH3 + pyruvate  (peroxisome)
   Genes: DAO
   KEGG R05861; MetaNetX MNXR97134 Closed in the default model.

10. MAR08689, EC 1.4.3.3
   D-arginine + H2O + O2 => 5-guanidino-2-oxopentanoate + H+ + H2O2 + NH3  (peroxisome)
   Genes: DAO
   KEGG R02923; MetaNetX MNXR97151

11. MAR08690, EC 1.4.3.3
   D-ornithine + H2O + O2 => 5-amino-2-oxopentanoic acid + H+ + H2O2 + NH3  (peroxisome)
   Genes: DAO
   KEGG R02457; MetaNetX MNXR97763

12. MAR13083
   H+ + hypotaurine + NADH + O2 => H2O + NAD+ + taurine  (cytosol)
   Genes: FMO1
   Evidence: PMID 32156684 Closed in the default model.

Genes: PAPSS1, PAPSS2, TXNRD2, TXNRD3, TXNRD1, SCLY, CTH, DAO, FMO1

Subsystem: Metabolism of other amino acids